One subsystem of sve_target_model_sco (kaist-sbml/gem), a genome-scale metabolic model of an organism or community that the file does not name: 6 reactions and 5 genes.

1. S-adenosyl-L-methionine:6-thioguanosine monophosphate S-methyltransferase
   6-Methylthioguanosine + S-Adenosyl-L-homocysteine + H+ ⇌ 6-Thioguanosine + S-Adenosyl-L-methionine  (cytoplasm)
   Genes: SVEN_RS20095

2. S-adenosyl-L-methionine:6-mercaptopurin S-methyltransferase
   H+ + S-Adenosyl-L-homocysteine + 6-Methylmercaptopurine ⇌ 6-Mercaptopurine + S-Adenosyl-L-methionine  (cytoplasm)
   Genes: SVEN_RS20095

3. S-adenosyl-L-methionine:6-thioinosine 5'-monophosphate S-methyltransferase
   H+ + 6-Methylthiopurine + S-Adenosyl-L-homocysteine ⇌ S-Adenosyl-L-methionine + 6-Thioinosine-5'-monophosphate  (cytoplasm)
   Genes: SVEN_RS20095

4. acetyl-CoA: isoniazid N-acetyltransferase
   CoA + N-Acetylisoniazid ⇌ Acetyl-CoA + Isoniazid  (cytoplasm)
   Genes: SVEN_RS36435 or SVEN_RS11535 or SVEN_RS27220

5. acetyl-CoA:acetylhydrazine N-acetyltransferase
   CoA + N,N'-Diacetylhydrazine ⇌ Acetyl-CoA + Acetylhydrazine  (cytoplasm)
   Genes: SVEN_RS36435 or SVEN_RS11535 or SVEN_RS27220

6. ATP:5-fluorouridine 5'-phosphotransferase
   5-Fluorouridine + ADP + H+ ⇌ 5-Fluorouridine + ATP  (cytoplasm)
   Genes: SVEN_RS07895

Genes: SVEN_RS20095, SVEN_RS36435, SVEN_RS11535, SVEN_RS27220, SVEN_RS07895

Subsystem: Drug metabolism - other enzymes